creatinine degradation I in an organism or community that the file does not name
Subsystem of bin_009 (David-Lee86/min-com-choc), a genome-scale metabolic model of an organism or community that the file does not name. It holds 4 reactions and 2 genes.

- H2O + creatinine → creatine in the cytosol. Creatinine amidohydrolase, encoded by (bin_009_contig4_39045_39851_+) or (bin_009_contig4_23037_23762_+).
- H2O + creatine → urea + sarcosine in the cytosol. Creatine amidinohydrolase, no gene assigned.
- dioxygen + H2O + sarcosine → glycine + formaldehyde + hydrogen peroxide in the cytosol. Sarcosine:oxygen oxidoreductase (demethylating), no gene assigned.
- sarcosine + H2O + an oxidized electron-transfer flavoprotein + H+ → glycine + formaldehyde + a reduced electron-transfer flavoprotein in the cytosol. monomethylglycine dehydrogenase, no gene assigned.